Terpenoid backbone biosynthesis in Pedobacter heparinus (strain ATCC 13125 / DSM 2366 / NCIB 9290)
Subsystem of Path2Models BMID000000140907, a genome-scale metabolic model of Pedobacter heparinus (strain ATCC 13125 / DSM 2366 / NCIB 9290). It holds 17 reactions and 21 genes.
The model assigns no subsystems; reactions are grouped by the KEGG pathway of their KEGG reaction, so a group may be only a fragment of its pathway. Arrows are two-way because the pipeline did not curate directions.

reaction | equation | compartment | EC | gene rule | PMID
MNXR341_i: Acetyl-CoA:acetyl-CoA C-acetyltransferase | CoA + acetoacetyl-CoA(4-) <=> 2 acetyl-CoA(4-) | intracellular | 2.3.1.16, 2.3.1.9 | Phep_2901 | -
MNXR1819_i: 1-Deoxy-D-xylulose-5-phosphate pyruvate-lyase (carboxylating) | H(+) + pyruvate + D-glyceraldehyde 3-phosphate <=> CO(2) + 1-deoxy-D-xylulose 5-phosphate(2-) | intracellular | 2.2.1.7 | Phep_3860 or MetaCyc_GHL9_3911_MONOMER | -
MNXR1818_i: 1-Deoxy-D-xylulose-5-phosphate isomeroreductase | H(+) + NADPH + 1-deoxy-D-xylulose 5-phosphate(2-) <=> 2-C-methyl-D-erythritol 4-phosphate(2-) + NADP(+) | intracellular | 1.1.1.267 | Phep_3177 or MetaCyc_GHL9_3213_MONOMER | -
MNXR3483_i: CTP: 2-C-Methyl-D-erythritol 4-phosphate cytidylyltransferase | H(+) + diphosphate(3-) + 4-CDP-2-C-methyl-D-erythritol(2-) <=> H(+) + 2-C-methyl-D-erythritol 4-phosphate(2-) + CTP(3-) | intracellular | 2.7.7.60 | Phep_2573 or MetaCyc_GHL9_2597_MONOMER | -
MNXR57608_i: dimethyallyl diphosphate:NADP+ oxidoreductase | Dimethylallyl diphosphate + H2O + NADP(+) <=> H(+) + NADPH + 1-hydroxy-2-methyl-2-(E)-butenyl 4-diphosphate | intracellular | 1.17.1.2 | Phep_3618 or MetaCyc_GHL9_3666_MONOMER | -
MNXR57061_i: (E)-4-hydroxy-3-methylbut-2-en-1-yl-diphosphate:oxidized ferredoxin oxidoreductase (hydrating) | H(+) + 2-C-methyl-D-erythritol 2,4-cyclic diphosphate(2-) + 2 reduced ferredoxin <=> 2 oxidized ferredoxin + H2O + 1-hydroxy-2-methyl-2-(E)-butenyl 4-diphosphate | intracellular | 1.17.7.1 | Phep_3456 or MetaCyc_GHL9_3493_MONOMER | -
MNXR55241_i: R08210 | Dimethylallyl diphosphate + H2O + NAD(+) <=> H(+) + NADH(2-) + 1-hydroxy-2-methyl-2-(E)-butenyl 4-diphosphate | intracellular | 1.17.1.2 | Phep_3618 | -
MNXR57060_i: isopentenyl-diphosphate:NAD(P)+ oxidoreductase | H2O + NADP(+) + Isopentenyl diphosphate <=> H(+) + NADPH + 1-hydroxy-2-methyl-2-(E)-butenyl 4-diphosphate | intracellular | 1.17.1.2 | Phep_3618 or MetaCyc_GHL9_3666_MONOMER | -
MNXR55660_i: isopentenyl-diphosphate:NAD+ oxidoreductase | H2O + NAD(+) + Isopentenyl diphosphate <=> H(+) + NADH(2-) + 1-hydroxy-2-methyl-2-(E)-butenyl 4-diphosphate | intracellular | 1.17.1.2 | Phep_3618 | -
MNXR1102_i: ATP:4-(Cytidine 5'-diphospho)-2-C-methyl-D-erythritol 2-phosphotransferase | H(+) + 4-CDP-2-C-methyl-D-erythritol 2-phosphate + ADP <=> 4-CDP-2-C-methyl-D-erythritol(2-) + ATP | intracellular | 2.7.1.148 | Phep_1424 or MetaCyc_GHL9_1441_MONOMER | -
MNXR3474_i: 2-Phospho-4-(cytidine 5'-diphospho)-2-C-methyl-D-erythritol CMP-lyase (cyclizing) | 4-CDP-2-C-methyl-D-erythritol 2-phosphate <=> 2-C-methyl-D-erythritol 2,4-cyclic diphosphate(2-) + CMP | intracellular | 4.6.1.12 | Phep_4060 or MetaCyc_GHL9_4111_MONOMER | -
MNXR55657_i: Isopentenyl-diphosphate delta3-delta2-isomerase | Dimethylallyl diphosphate <=> Isopentenyl diphosphate | intracellular | 5.3.3.2 | Phep_2276 or MetaCyc_GHL9_2299_MONOMER | -
MNXR55238_i: GPPSYN-RXN | Dimethylallyl diphosphate + Isopentenyl diphosphate <=> Geranyl diphosphate + diphosphate(3-) | intracellular | 2.5.1.1, 2.5.1.10, 2.5.1.29 | Phep_1628 | -
MNXR55607_i: Geranyl-diphosphate:isopentenyl-diphosphate geranyltrans-transferase | Geranyl diphosphate + Isopentenyl diphosphate <=> diphosphate(3-) + Farnesyl diphosphate | intracellular | 2.5.1.1, 2.5.1.10, 2.5.1.29 | Phep_1628 | -
MNXR55990_i: (2E,6E)-farnesyl-diphosphate:isopentenyl-diphosphate cistransferase (adding 8 isopentenyl units) | Farnesyl diphosphate + 8 Isopentenyl diphosphate <=> 8 diphosphate(3-) + Undecaprenyl diphosphate | intracellular | 2.5.1.31 | Phep_0985 or MetaCyc_GHL9_996_MONOMER | -
MNXR55435_i: trans,trans-Farnesyl-diphosphate:isopentenyl-diphosphate farnesyltranstransferase | Farnesyl diphosphate + Isopentenyl diphosphate <=> diphosphate(3-) + Geranylgeranyl diphosphate | intracellular | 2.5.1.29 | Phep_1628 | -
MNXR55805_i: (2E,6E)-farnesyl-diphosphate:isopentenyl-diphosphate farnesyltranstransferase (adding 5 isopentenyl units) | Farnesyl diphosphate + 5 Isopentenyl diphosphate <=> 5 diphosphate(3-) + all-trans-Octaprenyl diphosphate | intracellular | 2.5.1.90 | Phep_0545 | -

Genes: Phep_2901, Phep_3860, MetaCyc_GHL9_3911_MONOMER, Phep_3177, MetaCyc_GHL9_3213_MONOMER, Phep_2573, MetaCyc_GHL9_2597_MONOMER, Phep_1424, MetaCyc_GHL9_1441_MONOMER, Phep_4060, MetaCyc_GHL9_4111_MONOMER, Phep_3456, MetaCyc_GHL9_3493_MONOMER, Phep_3618, MetaCyc_GHL9_3666_MONOMER, Phep_2276, MetaCyc_GHL9_2299_MONOMER, Phep_1628, Phep_0985, MetaCyc_GHL9_996_MONOMER, Phep_0545